Lactobacillus johnsonii strain UMNLJ54 (Tjmoutinho/Lactobacillus): Anthocyanin biosynthesis
Organism: Lactobacillus johnsonii
6 reactions and 1 gene.
The model file names no subsystems; reactions are grouped by the subsystem or pathway that their identifiers have in BiGG, VMH, KEGG or MetaCyc, so a group may be only a fragment of its pathway.

reaction | equation | compartment | EC | gene rule | PMID
rxn07670_c: hydroxycinnamoyl-CoA:anthocyanidin 3,5-diglucoside 5-O-glucoside-6'''-O-hydroxycinnamoyltransferase | 4-Coumaroyl-CoA + Pelargonin <-> CoA + Pelargonidin 3-O-beta-D-glucoside 5-O-(6-coumaroyl-beta-D-glucoside) | cytosol | 2.3.1.153 | 33959_._338_._peg_._488 | -
rxn07721_c: hydroxycinnamoyl-CoA:anthocyanidin 3,5-diglucoside 5-O-glucoside-6'''-O-hydroxycinnamoyltransferase | Caffeoyl-CoA + Cyanin <-> CoA + Cyanidin 3-glucoside 5-caffeoylglucoside | cytosol | 2.3.1.153 | 33959_._338_._peg_._488 | -
rxn07734_c: hydroxycinnamoyl-CoA:anthocyanidin 3,5-diglucoside 5-O-glucoside-6'''-O-hydroxycinnamoyltransferase | Caffeoyl-CoA + Delphin <-> CoA + Delphinidin 3-glucoside 5-caffoyl-glucoside | cytosol | 2.3.1.153 | 33959_._338_._peg_._488 | -
rxn07673_c: hydroxycinnamoyl-CoA:anthocyanidin 3,5-diglucoside 5-O-glucoside-6'''-O-hydroxycinnamoyltransferase | 4-Coumaroyl-CoA + Delphin <-> CoA + Delphinidin 3-O-beta-D-glucoside 5-O-(6-coumaroyl-beta-D-glucoside) | cytosol | 2.3.1.153 | 33959_._338_._peg_._488 | -
rxn07720_c: hydroxycinnamoyl-CoA:anthocyanidin 3,5-diglucoside 5-O-glucoside-6'''-O-hydroxycinnamoyltransferase | Caffeoyl-CoA + Pelargonin <-> CoA + Pelargonidin 3-glucoside 5-caffeoylglucoside | cytosol | 2.3.1.153 | 33959_._338_._peg_._488 | -
rxn07672_c: hydroxycinnamoyl-CoA:anthocyanidin 3,5-diglucoside 5-O-glucoside-6'''-O-hydroxycinnamoyltransferase | 4-Coumaroyl-CoA + Cyanin <-> CoA + Cyanidin 3-O-beta-D-glucoside 5-O-(6-coumaroyl-beta-D-glucoside) | cytosol | 2.3.1.153 | 33959_._338_._peg_._488 | -